One subsystem of Model Exported from COBRA Toolbox (hongzhonglu/yeast_GEM_multi_omics_analysis), a genome-scale metabolic model of Saccharomyces cerevisiae S288C: 104 reactions and 20 genes.

1. 3-hexaprenyl-4,5-dihydroxybenzoate transport
   3-hexaprenyl-4,5-dihydroxybenzoic acid (s_0212) ⇌ 3-hexaprenyl-4,5-dihydroxybenzoic acid (s_0213)  (cytoplasm)

2. ADP/ATP transporter
   ADP (s_0394) + ATP (s_0437) ⇌ ADP (s_0397) + ATP (s_0434)  (cytoplasm)
   Genes: PET9 or AAC3 or AAC1

3. aspartate-glutamate transporter
   L-aspartate (s_0975) + L-glutamate (s_0991) → L-aspartate (s_0973) + L-glutamate (s_0993)  (cytoplasm)
   Genes: AGC1

4. coenzyme A transport
   CoA (s_0529) → CoA (s_0532)  (cytoplasm)
   Genes: LEU5

5. D-lactate transport
   (R)-lactate (s_0025) + H+ (s_0794) → (R)-lactate (s_0027) + H+ (s_0799)  (cytoplasm)

6. D-lactate/pyruvate antiport
   (R)-lactate (s_0025) + pyruvate (s_1401) ⇌ (R)-lactate (s_0027) + pyruvate (s_1399)  (cytoplasm)

7. iron (II) transport
   iron(2+) (s_0924) → iron(2+) (s_0926)  (cytoplasm)
   Genes: MRS3 or MRS4

8. isopentenyl diphosphate transport
   isopentenyl diphosphate (s_0943) ⇌ isopentenyl diphosphate (s_0945)  (cytoplasm)

9. L-glutamate transport
   L-glutamate (s_0991) → L-glutamate (s_0993)  (cytoplasm)
   Genes: AGC1

10. ornithine transport
   H+ (s_0794) + ornithine (s_1268) → H+ (s_0799) + ornithine (s_1266)  (cytoplasm)
   Genes: ORT1

11. oxaloacetate transport
   H+ (s_0794) + oxaloacetate (s_1271) → H+ (s_0799) + oxaloacetate (s_1273)  (cytoplasm)
   Genes: OAC1

12. pentaprenyl diphosphate transport
   pentaprenyl diphosphate (s_1311) ⇌ pentaprenyl diphosphate (s_1313)  (cytoplasm)

13. phosphate transport
   H+ (s_0794) + phosphate (s_1322) → H+ (s_0799) + phosphate (s_1326)  (cytoplasm)
   Genes: PIC2 or MIR1

14. succinate-fumarate transport
   fumarate (s_0727) + succinate (s_1458) → fumarate (s_0725) + succinate (s_1460)  (cytoplasm)
   Genes: SFC1

15. 2-dehydro-3-deoxy-D-arabino-heptonate7-phohsphate transport
   7-phospho-2-dehydro-3-deoxy-D-arabino-heptonic acid (s_0349) ⇌ 7-phospho-2-dehydro-3-deoxy-D-arabino-heptonic acid (s_0350)  (cytoplasm)

16. 2-dehydropantoate transport
   2-dehydropantoate (s_0149) ⇌ 2-dehydropantoate (s_0150)  (cytoplasm)

17. 2-isopropylmalate transport
   2-isopropylmalate (s_0162) ⇌ 2-isopropylmalate (s_0164)  (cytoplasm)
   Genes: OAC1

18. 2-methyl-1-butanol transport
   2-methylbutanol (s_0169) ⇌ 2-methylbutanol (s_0171)  (cytoplasm)

19. 2-methylbutanal transport
   2-methylbutanal (s_0166) ⇌ 2-methylbutanal (s_0168)  (cytoplasm)

20. 2-methylpropanal transport
   isobutyraldehyde (s_0937) ⇌ isobutyraldehyde (s_0939)  (cytoplasm)

21. 2-oxobutanoate transporter
   2-oxobutanoate (s_0178) ⇌ 2-oxobutanoate (s_0179)  (cytoplasm)
   Genes: AQR1 or JEN1

22. 2-phenylethanol transport
   2-phenylethanol (s_0187) ⇌ 2-phenylethanol (s_0185)  (cytoplasm)

23. 3-carboxy-4-methyl-2-oxopentanoate transport
   (2S)-2-isopropyl-3-oxosuccinate (s_0010) ⇌ (2S)-2-isopropyl-3-oxosuccinate (s_0011)  (cytoplasm)

24. 3-methyl-2-oxopentanoate transport
   (S)-3-methyl-2-oxopentanoate (s_0056) ⇌ (S)-3-methyl-2-oxopentanoate (s_0060)  (cytoplasm)

25. 3-methylbutanal transport
   3-methylbutanal (s_0234) ⇌ 3-methylbutanal (s_0236)  (cytoplasm)
   Note: MetaNetX ID curated (PR #220)

26. 3-octaprenyl-4-hydroxybenzoate transport
   3-hexaprenyl-4-hydroxybenzoic acid (s_0215) ⇌ 3-hexaprenyl-4-hydroxybenzoic acid (s_0216)  (cytoplasm)

27. 4-aminobenzoate transport
   4-aminobenzoate (s_0271) ⇌ 4-aminobenzoate (s_0273)  (cytoplasm)

28. 4-aminobutanal transport
   4-aminobutanal (s_0274) ⇌ 4-aminobutanal (s_0275)  (cytoplasm)

29. 4-aminobutyrate transport
   gamma-aminobutyrate (s_0734) ⇌ gamma-aminobutyrate (s_0738)  (cytoplasm)

30. 4-hydroxy-2-oxoglutarate transport
   4-hydroxy-2-oxoglutarate (s_0282) ⇌ 4-hydroxy-2-oxoglutarate (s_0283)  (cytoplasm)

31. 4-hydroxybenzoate transport
   4-hydroxybenzoate (s_0286) ⇌ 4-hydroxybenzoate (s_0287)  (cytoplasm)

32. 5-aminolevulinate transport
   5-aminolevulinate (s_0315) ⇌ 5-aminolevulinate (s_0317)  (cytoplasm)

33. acetaldehyde transport
   acetaldehyde (s_0361) ⇌ acetaldehyde (s_0359)  (cytoplasm)

34. adenine transport
   adenine (s_0383) ⇌ adenine (s_0385)  (cytoplasm)

35. asparagine transport
   L-asparagine (s_0969) → L-asparagine (s_0971)  (cytoplasm)
   Genes: GNP1

36. CO2 transport
   CO2 (s_0456) ⇌ CO2 (s_0460)  (cytoplasm)

37. D-erythrose 4-phosphate transport
   D-erythrose 4-phosphate (s_0551) ⇌ D-erythrose 4-phosphate (s_0552)  (cytoplasm)

38. dhnpt transport
   7,8-dihydroneopterin (s_0343) ⇌ 7,8-dihydroneopterin (s_0344)  (cytoplasm)

39. dihydrofolate transport
   dihydrofolic acid (s_0625) ⇌ dihydrofolic acid (s_0626)  (cytoplasm)

40. dihydropteroate transport
   7,8-dihydropteroate (s_0347) ⇌ 7,8-dihydropteroate (s_0348)  (cytoplasm)
   Note: MetaNetX ID curated (PR #220)

41. dihydroxyacetone phosphate transport
   dihydroxyacetone phosphate (s_0632) ⇌ dihydroxyacetone phosphate (s_0629)  (cytoplasm)

42. ethanol transport, mitochondrial
   ethanol (s_0680) ⇌ ethanol (s_0682)  (cytoplasm)

43. farnesyl diphosphate transport
   farnesyl diphosphate (s_0190) ⇌ farnesyl diphosphate (s_0191)  (cytoplasm)

44. formate transport
   formate (s_0724) → formate (s_0722)  (cytoplasm)

45. glycerol-3-phosphate shuttle
   glycerol 3-phosphate (s_0767) ⇌ glycerol 3-phosphate (s_0770)  (cytoplasm)

46. glycine transport
   L-glycine (s_1003) ⇌ L-glycine (s_1005)  (cytoplasm)
   Genes: YMC1

47. glycoaldehyde transport
   glycolaldehyde (s_0775) ⇌ glycolaldehyde (s_0777)  (cytoplasm)

48. guanine transport
   guanine (s_0787) ⇌ guanine (s_0789)  (cytoplasm)

49. guanosine transport
   guanosine (s_0790) → guanosine (s_0792)  (cytoplasm)

50. hydroxymethylglutaryl-CoA transport
   3-hydroxy-3-methylglutaryl-CoA (s_0218) ⇌ 3-hydroxy-3-methylglutaryl-CoA (s_0221)  (cytoplasm)

51. indole-3-acetaldehyde transport
   indol-3-ylacetaldehyde (s_0850) ⇌ indol-3-ylacetaldehyde (s_0852)  (cytoplasm)

52. indole-3-acetate transport
   indole-3-acetate (s_0853) ⇌ indole-3-acetate (s_0854)  (cytoplasm)

53. isoamyl alcohol transport
   isoamylol (s_0929) ⇌ isoamylol (s_0931)  (cytoplasm)

54. isobutyl alcohol transport
   isobutanol (s_0932) ⇌ isobutanol (s_0934)  (cytoplasm)

55. L-alanine transport
   L-alanine (s_0957) → L-alanine (s_0955)  (cytoplasm)

56. L-erythro-4-hydroxyglutamate transport
   erythro-4-hydroxy-L-glutamic acid (s_0677) ⇌ erythro-4-hydroxy-L-glutamic acid (s_0678)  (cytoplasm)

57. L-isoleucine transport
   L-isoleucine (s_1018) → L-isoleucine (s_1016)  (cytoplasm)

58. L-proline transport
   L-proline (s_1035) ⇌ L-proline (s_1037)  (cytoplasm)

59. methionine transport
   L-methionine (s_1031) → L-methionine (s_1029)  (cytoplasm)
   Genes: GNP1

60. NH3 transport
   ammonium (s_0419) ⇌ ammonium (s_0421)  (cytoplasm)

61. O2 transport
   oxygen (s_1275) ⇌ oxygen (s_1278)  (cytoplasm)

62. panthetheine 4'-phosphate transport
   pantetheine 4'-phosphate (s_1307) ⇌ pantetheine 4'-phosphate (s_1308)  (cytoplasm)

63. phenylacetaldehyde transport
   phenylacetaldehyde (s_1318) ⇌ phenylacetaldehyde (s_1320)  (cytoplasm)

64. phenylalanine transport
   L-phenylalanine (s_1032) → L-phenylalanine (s_1034)  (cytoplasm)

65. protoporphyrinogen IX transport
   protoporphyrinogen (s_1384) ⇌ protoporphyrinogen (s_1385)  (cytoplasm)

66. PRPP transport
   PRPP (s_1386) ⇌ PRPP (s_1387)  (cytoplasm)

67. pyrophosphate transport
   diphosphate (s_0633) ⇌ diphosphate (s_0636)  (cytoplasm)

68. quinolinate transport
   quinolinate (s_1403) ⇌ quinolinate (s_1404)  (cytoplasm)

69. riboflavin transport
   riboflavin (s_1405) → riboflavin (s_1407)  (cytoplasm)

70. S-adenosyl-L-homocysteine transport
   S-adenosyl-L-homocysteine (s_1413) ⇌ S-adenosyl-L-homocysteine (s_1415)  (cytoplasm)

71. serine transport
   L-serine (s_1039) ⇌ L-serine (s_1042)  (cytoplasm)
   Genes: GNP1

72. threonine transport
   L-threonine (s_1045) → L-threonine (s_1047)  (cytoplasm)
   Genes: GNP1

73. tryptophan transport
   L-tryptophan (s_1048) → L-tryptophan (s_1050)  (cytoplasm)

74. tryptophol transport
   tryptophol (s_1529) ⇌ tryptophol (s_1531)  (cytoplasm)

75. tyrosine transport
   L-tyrosine (s_1051) → L-tyrosine (s_1053)  (cytoplasm)

76. valine transport
   L-valine (s_1056) ⇌ L-valine (s_1058)  (cytoplasm)

77. water diffusion
   H2O (s_0803) ⇌ H2O (s_0807)  (cytoplasm)

78. proton leak
   H+ (s_0794) → H+ (s_0799)  (cytoplasm)

79. heme a transport
   heme a (s_0811) ⇌ heme a (s_3714)  (cytoplasm)

80. N-acetyl-L-glutamate transport
   N-acetyl-L-glutamate (s_4173) ⇌ N-acetyl-L-glutamate (s_1192)  (cytoplasm)
   Note: added after the Biolog update (PR #149); N-acetyl-L-glutamate_N Source

81. nicotinate transport
   H+ (s_0794) + nicotinate (s_1219) ⇌ H+ (s_0799) + nicotinate (s_1221)  (cytoplasm)

82. propionyl-CoA transport
   ATP + H2O + propionyl-CoA → ADP + H+ + phosphate + propionyl-CoA  (cytoplasm)
   Note: added after Gapfilling (PR #185); unknown transporter

83. oleate transport
   oleate (s_1260) ⇌ oleate (s_3677)  (cytoplasm)

84. L-glutamine transport
   L-glutamine (s_0999) ⇌ L-glutamine (s_3755)  (cytoplasm)

85. O-acetyl-L-serine transport
   O-acetyl-L-serine (s_1234) ⇌ O-acetyl-L-serine (s_3905)  (cytoplasm)

86. hydrogen sulfide transport
   hydrogen sulfide (s_0841) ⇌ hydrogen sulfide (s_3906)  (cytoplasm)

87. L-cysteinylglycine transport
   H+ (s_0794) + L-cysteinylglycine (s_0983) ⇌ H+ (s_0799) + L-cysteinylglycine (s_3925)  (cytoplasm)

88. thiosulfate transport
   thiosulfate (s_4113) ⇌ thiosulfate (s_4010)  (cytoplasm)

89. sulphite transport
   sulphite (s_1469) ⇌ sulphite (s_4011)  (cytoplasm)

90. ethyl hexanoate transport, mitochondrial
   ethyl hexanoate (s_4212) ⇌ ethyl hexanoate (s_4221)  (cytoplasm)
   Note: added for FA ester pathways (PR #190)

91. ethyl octanoate transport, mitochondrial
   ethyl octanoate (s_4214) ⇌ ethyl octanoate (s_4222)  (cytoplasm)
   Note: added for FA ester pathways (PR #190)

92. ethyl butanoate transport, mitochondrial
   ethyl butanoate (s_4216) ⇌ ethyl butanoate (s_4223)  (cytoplasm)
   Note: added for FA ester pathways (PR #190)

93. hexyl acetate transport, mitochondrial
   hexyl acetate (s_4218) → hexyl acetate (s_4224)  (cytoplasm)
   Note: added for FA ester pathways (PR #190)

94. ethyl decanoate transport, mitochondrial
   ethyl decanoate (s_4220) → ethyl decanoate (s_4225)  (cytoplasm)
   Note: added for FA ester pathways (PR #190)

95. ethyl acetate transport, mitochondrial
   ethyl acetate (s_4231) → ethyl acetate (s_0685)  (cytoplasm)
   Note: added for FA ester pathways (PR #190)

96. 1-propyl alcohol transport, mitochondrial
   propanol (s_4235) ⇌ propanol (s_4233)  (cytoplasm)
   Note: added for FA ester pathways (PR #190)

97. methionol transport, mitochondrial
   methionol (s_4241) ⇌ methionol (s_4239)  (cytoplasm)
   Note: added for FA ester pathways (PR #190)

98. tyrosol transport, mitochondrial
   tyrosol (s_4247) ⇌ tyrosol (s_4245)  (cytoplasm)
   Note: added for FA ester pathways (PR #190)

99. ethyl propionate transport, mitochondrial
   ethyl propionate (s_4253) ⇌ ethyl propionate (s_4261)  (cytoplasm)
   Note: added for FA ester pathways (PR #190)

100. polyphosphate transport, c-m
   H+ (s_0794) + polyphosphate (s_4018) ⇌ H+ (s_0799) + polyphosphate (s_4291)  (cytoplasm)
   Note: Volatile esters and polyphosphate curation (PR #337)

101. 2-oxoadipate and 2-oxoglutarate transport
   2-oxoadipic acid (s_0177) + 2-oxoglutarate (s_0180) ⇌ 2-oxoadipic acid (s_0176) + 2-oxoglutarate (s_0182)  (cytoplasm)
   Genes: ODC2 or ODC1

102. AKG transporter, mitochonrial
   2-oxoglutarate (s_0180) + citrate (s_0524) ⇌ 2-oxoglutarate (s_0182) + citrate (s_0522)  (cytoplasm)
   Genes: YHM2

103. oxoglutarate/malate exchange
   (S)-malate (s_0066) + 2-oxoglutarate (s_0182) → (S)-malate (s_0068) + 2-oxoglutarate (s_0180)  (cytoplasm)
   Genes: ODC2 or ODC1

104. citrate transport
   citrate (s_0522) + phosphoenolpyruvate (s_1361) ⇌ citrate (s_0524) + phosphoenolpyruvate (s_1360)  (cytoplasm)
   Genes: CTP1

Subsystem: Transport [c, m]